One subsystem of KBase model GCF_000015665.1, a genome-scale metabolic model of Prochlorococcus marinus str. MIT 9515: 9 reactions and 7 genes.
The model file names no subsystems; reactions are grouped by the subsystem or pathway that their identifiers have in BiGG, VMH, KEGG or MetaCyc, so a group may be only a fragment of its pathway.

1. acetyl-CoA:3-methyl-2-oxobutanoate C-acetyltransferase (thioester-hydrolysing, carboxymethyl-forming), EC 2.3.3.13, 4.1.3.12
   H2O + Acetyl-CoA + 3-Methyl-2-oxobutanoate -> CoA + H+ + 2-Isopropylmalate  (cytosol)
   Genes: P9515_RS05585

2. 2-Isopropylmalate hydro-lyase, EC 4.2.1.33
   2-Isopropylmalate <-> H2O + 2-Isopropylmaleate  (cytosol)
   Genes: leuD [P9515_RS01410] or leuC [P9515_RS01415] or (leuC [P9515_RS01415] and leuD [P9515_RS01410])

3. 3-Isopropylmalate hydro-lyase, EC 4.2.1.33
   3-Isopropylmalate <-> H2O + 2-Isopropylmaleate  (cytosol)
   Genes: leuD [P9515_RS01410] or leuC [P9515_RS01415] or (leuC [P9515_RS01415] and leuD [P9515_RS01410])

4. (S)-2-Aceto-2-hydroxybutanoate:NADP+ oxidoreductase (isomerizing), EC 1.1.1.86, 5.4.99.3
   2-Aceto-2-hydroxybutanoate <-> (R)-3-Hydroxy-3-methyl-2-oxopentanoate  (cytosol)
   Genes: ilvC [P9515_RS07130]

5. (R)-2,3-Dihydroxy-3-methylpentanoate:NADP+ oxidoreductase (isomerizing), EC 1.1.1.86
   NADP + 2,3-Dihydroxy-3-methylvalerate <-> NADPH + H+ + (R)-3-Hydroxy-3-methyl-2-oxopentanoate  (cytosol)
   Genes: ilvC [P9515_RS07130]

6. 3-Isopropylmalate:NAD+ oxidoreductase, EC 1.1.1.85
   NAD + 3-Isopropylmalate <-> NADH + H+ + 2-isopropyl-3-oxosuccinate  (cytosol)
   Genes: leuB [P9515_RS03935]

7. L-Isoleucine:NAD+ oxidoreductase(deaminating), EC 1.4.1.9
   H2O + NAD + L-Isoleucine <-> NADH + NH3 + H+ + 3MOP  (cytosol)
   Genes: P9515_RS02035

8. (R)-2,3-Dihydroxy-3-methylpentanoate hydro-lyase, EC 4.2.1.9
   2,3-Dihydroxy-3-methylvalerate -> H2O + 3MOP  (cytosol)
   Genes: ilvD [P9515_RS04005]

9. (R)-2,3-Dihydroxy-3-methylbutanoate:NADP+ oxidoreductase (isomerizing), EC 1.1.1.86
   NADP + 2,3-Dihydroxy-isovalerate <-> NADPH + H+ + 2-Oxo-3-hydroxyisovalerate  (cytosol)
   Genes: ilvC [P9515_RS07130]

Subsystem: Valine, leucine and isoleucine biosynthesis